138677.3 (emmamglass/PATHGENN): Lipoic acid metabolism
Organism: Chlamydia pneumoniae J138
3 reactions and 3 genes.
The model file names no subsystems; reactions are grouped by the subsystem or pathway that their identifiers have in BiGG, VMH, KEGG or MetaCyc, so a group may be only a fragment of its pathway.
Identifiers like pgn:PGN_1131 are KEGG genes, often of other species, which seem to stand in for this genome's matching genes.

1. octanoyl-[acp]:protein N6-octanoyltransferase, EC 2.3.1.181
   Apoprotein + Octanoyl-ACP ⇌ Protein N6-(octanoyl)lysine + H+ + ACP  (cytosol)
   Genes: pgn:PGN_1131

2. ATP:lipoate adenylyltransferase, EC 2.7.7.63
   (R)-Lipoic acid + ATP → PPi + Lipoyl-AMP  (cytosol)
   Genes: cpn:CPn0618 or cpn:CPn0436

3. rxn07585, EC 2.7.7.63
   Lipoyl-AMP + Apoprotein ⇌ AMP + 2 H+ + Protein N6-(lipoyl)lysine  (cytosol)
   Genes: cpn:CPn0618 or cpn:CPn0436